Generated by homology with MetaCyc database (JunGeng/Microbiota-D3): D-galacturonate degradation I
Organism: Phocaeicola plebeius DSM 17135
5 reactions and 10 genes.

- aldehydo-D-galacturonate ⇌ D-tagaturonate in the system. D-galacturonate isomerase (EC 5.3.1.12), encoded by uxaC.
- D-altronate + NAD+ ⇌ D-tagaturonate + NADH + H+ in the system. tagaturonate reductase (EC 1.1.1.58), encoded by BACPLE_RS01335 or BACPLE_RS08595 or BACPLE_RS15915.
- D-altronate → 2-dehydro-3-deoxy-D-gluconate + H2O in the system. D-altronate dehydratase (EC 4.2.1.7), encoded by BACPLE_RS01730 or BACPLE_RS08590 or BACPLE_RS15920.
- 2-dehydro-3-deoxy-D-gluconate + ATP → 2-dehydro-3-deoxy-D-gluconate 6-phosphate + ADP + H+ in the system. 2-keto-3-deoxygluconate kinase;2-dehydro-3-deoxygluconokinase;2-keto-3-deoxy-gluconate kinase;2-dehydro-3-deoxy-D-gluconate kinase;2-dehydro-3-deoxygluconate kinase (EC 2.7.1.178, 2.7.1.45), encoded by BACPLE_RS01135 or BACPLE_RS01720.
- 2-dehydro-3-deoxy-D-gluconate 6-phosphate → D-glyceraldehyde 3-phosphate + pyruvate in the system. 2-dehydro-3-deoxy-D-gluconate-6-phosphate aldolase;2-keto-3-deoxygluconate 6-phosphate aldolase;2-dehydro-3-deoxy-phosphogluconate aldolase;2-dehydro-3-deoxy-D-gluconate-6-phosphate D-glyceraldehyde-3-phosphate-lyase (pyruvate-forming) (EC 4.1.2.55, 4.1.2.14), encoded by BACPLE_RS01715.